Peptide metabolism in Klebsiella pneumoniae subsp pneumoniae KPNIH18
Subsystem of AGORA2 Klebsiella pneumoniae subsp pneumoniae KPNIH18, a genome-scale metabolic model of Klebsiella pneumoniae subsp pneumoniae KPNIH18, version 2.01. It holds 18 reactions and 8 genes.
Reactions are grouped by the subsystem they have in other AGORA2 strains.

reaction | equation | compartment | EC | gene rule | PMID
Hydrolysis of L-alanyl-L-aspartate | L-alanyl-L-aspartate + H2O <=> L-alanine + L-aspartate | cytoplasm | 3.4.11.23 | KPNIH18_RS15200 or WP_002904806.1 or KPNIH18_RS09395 or KPNIH18_RS13470 or KPNIH18_RS04885 or KPNIH18_RS06560 or KPNIH18_RS09035 or KPNIH18_RS07710 or KPNIH18_RS09035 | -
Hydrolysis of L-alanyl-L-glutamine | L-alanyl-L-glutamine + H2O <=> L-alanine + L-glutamine | cytoplasm | 3.4.11.23 | KPNIH18_RS15200 or WP_002904806.1 or KPNIH18_RS09395 or KPNIH18_RS13470 or KPNIH18_RS04885 or KPNIH18_RS06560 or KPNIH18_RS09035 or KPNIH18_RS07710 or KPNIH18_RS09035 | -
Hydrolysis of L-alanyl-L-glutamate | L-alanyl-L-glutamate + H2O <=> L-alanine + L-glutamate | cytoplasm | 3.4.11.23 | KPNIH18_RS09395 or KPNIH18_RS15200 or WP_002904806.1 or KPNIH18_RS13470 or KPNIH18_RS04885 or KPNIH18_RS06560 or KPNIH18_RS09035 or KPNIH18_RS07710 or KPNIH18_RS09035 | -
Hydrolysis of L-alanylglycine | L-alanylglycine + H2O <=> L-alanine + Glycine | cytoplasm | 3.4.11.23 | KPNIH18_RS09395 or WP_002904806.1 or KPNIH18_RS15200 or KPNIH18_RS13470 or KPNIH18_RS04885 or KPNIH18_RS06560 or KPNIH18_RS09035 or KPNIH18_RS07710 or KPNIH18_RS09035 | -
Hydrolysis of L-alanyl-L-histidine | L-alanyl-L-histidine + H2O <=> L-alanine + L-histidine | cytoplasm | 3.4.11.23 | KPNIH18_RS09395 or WP_002904806.1 or KPNIH18_RS15200 or KPNIH18_RS13470 or KPNIH18_RS04885 or KPNIH18_RS06560 or KPNIH18_RS09035 or KPNIH18_RS07710 or KPNIH18_RS09035 | -
Hydrolysis of L-alanyl-L-leucine | L-alanyl-L-leucine + H2O <=> L-alanine + L-leucine | cytoplasm | 3.4.11.23 | KPNIH18_RS15200 or WP_002904806.1 or KPNIH18_RS09395 or KPNIH18_RS13470 or KPNIH18_RS04885 or KPNIH18_RS06560 or KPNIH18_RS09035 or KPNIH18_RS07710 or KPNIH18_RS09035 | -
Hydrolysis of L-alanyl-L-threonine | L-alanyl-L-threonine + H2O <=> L-alanine + L-threonine | cytoplasm | 3.4.11.23 | KPNIH18_RS15200 or WP_002904806.1 or KPNIH18_RS09395 or KPNIH18_RS13470 or KPNIH18_RS04885 or KPNIH18_RS06560 or KPNIH18_RS09035 or KPNIH18_RS07710 or KPNIH18_RS09035 | -
Hydrolysis of L-methionyl-L-alanine | H2O + L-methionyl-L-alanine <=> L-alanine + L-methionine | cytoplasm | 3.4.11.23 | KPNIH18_RS15200 or WP_002904806.1 or KPNIH18_RS09395 or KPNIH18_RS13470 or KPNIH18_RS04885 or KPNIH18_RS06560 or KPNIH18_RS09035 or KPNIH18_RS07710 or KPNIH18_RS09035 | -
Hydrolysis of Glycyl-L-methionine | Glycyl-L-methionine + H2O <=> Glycine + L-methionine | cytoplasm | 3.4.11.23 | WP_002904806.1 or KPNIH18_RS15200 or KPNIH18_RS09395 or KPNIH18_RS13470 or KPNIH18_RS04885 or KPNIH18_RS06560 or KPNIH18_RS09035 or KPNIH18_RS07710 or KPNIH18_RS09035 | -
Hydrolysis of Glycyl-L-asparagine | Glycyl-L-asparagine + H2O <=> L-asparagine + Glycine | cytoplasm | 3.4.11.23 | WP_002904806.1 or KPNIH18_RS15200 or KPNIH18_RS09395 or KPNIH18_RS13470 or KPNIH18_RS04885 or KPNIH18_RS06560 or KPNIH18_RS09035 or KPNIH18_RS07710 or KPNIH18_RS09035 | -
Hydrolysis of Glycyl-L-aspartate | Glycyl-L-aspartate + H2O <=> L-aspartate + Glycine | cytoplasm | 3.4.11.23 | WP_002904806.1 or KPNIH18_RS15200 or KPNIH18_RS09395 or KPNIH18_RS13470 or KPNIH18_RS04885 or KPNIH18_RS06560 or KPNIH18_RS09035 or KPNIH18_RS07710 or KPNIH18_RS09035 | -
Hydrolysis of Glycyl-L-glutamine | Glycyl-L-glutamine + H2O <=> L-glutamine + Glycine | cytoplasm | 3.4.11.23 | KPNIH18_RS15200 or WP_002904806.1 or KPNIH18_RS09395 or KPNIH18_RS13470 or KPNIH18_RS04885 or KPNIH18_RS06560 or KPNIH18_RS09035 or KPNIH18_RS07710 or KPNIH18_RS09035 | -
Hydrolysis of Glycyl-L-glutamate | Glycyl-L-glutamate + H2O <=> L-glutamate + Glycine | cytoplasm | 3.4.11.23 | KPNIH18_RS09395 or WP_002904806.1 or KPNIH18_RS15200 or KPNIH18_RS13470 or KPNIH18_RS04885 or KPNIH18_RS06560 or KPNIH18_RS09035 or KPNIH18_RS07710 or KPNIH18_RS09035 | -
Hydrolysis of Glycylleucine | Glycylleucine + H2O <=> Glycine + L-leucine | cytoplasm | 3.4.11.2 | KPNIH18_RS09395 or KPNIH18_RS15200 or WP_002904806.1 or KPNIH18_RS13470 or KPNIH18_RS04885 or KPNIH18_RS06560 or KPNIH18_RS09035 or KPNIH18_RS07710 or KPNIH18_RS09035 | -
Hydrolysis of Glycylphenylalanine | Glycylphenylalanine + H2O <=> Glycine + L-phenylalanine | cytoplasm | 3.4.11.2 | KPNIH18_RS09395 or KPNIH18_RS15200 or WP_002904806.1 or KPNIH18_RS13470 or KPNIH18_RS04885 or KPNIH18_RS06560 or KPNIH18_RS09035 or KPNIH18_RS07710 or KPNIH18_RS09035 | -
Hydrolysis of Prolylglycine | Glycylproline + H2O <=> Glycine + L-proline | cytoplasm | 3.4.13.18 | KPNIH18_RS15200 or WP_002904806.1 or KPNIH18_RS09395 or KPNIH18_RS13470 or KPNIH18_RS04885 or KPNIH18_RS06560 or KPNIH18_RS09035 or KPNIH18_RS07710 or KPNIH18_RS09035 | -
Hydrolysis of Glycyl-L-tyrosine | Glycyl-L-tyrosine + H2O <=> Glycine + L-tyrosine | cytoplasm | 3.4.11.23 | KPNIH18_RS09395 or WP_002904806.1 or KPNIH18_RS15200 or KPNIH18_RS13470 or KPNIH18_RS04885 or KPNIH18_RS06560 or KPNIH18_RS09035 or KPNIH18_RS07710 or KPNIH18_RS09035 | -
Gly-Cys aminopeptidase | Gly-Cys + H2O => L-cysteine + Glycine | cytoplasm | - | WP_002904806.1 or KPNIH18_RS15200 or KPNIH18_RS09395 or KPNIH18_RS13470 or KPNIH18_RS04885 or KPNIH18_RS06560 or KPNIH18_RS09035 or KPNIH18_RS07710 or KPNIH18_RS09035 | -

Genes: KPNIH18_RS15200, WP_002904806.1, KPNIH18_RS09395, KPNIH18_RS13470, KPNIH18_RS04885, KPNIH18_RS06560, KPNIH18_RS09035, KPNIH18_RS07710